AGORA2 Bacillus cereus BAG5X1 1: Ubiquinone and other terpenoid-quinone biosynthesis
Organism: Bacillus cereus BAG5X1 1
26 reactions and 14 genes.

reaction | equation | compartment | EC | gene rule | PMID
Chorismate pyruvate lyase | chorismate -> 4-hydroxybenzoate + Pyruvate | cytosol | 4.1.3.40 | - | -
Hydroxybenzoate octaprenyltransferase | 4-hydroxybenzoate + all-trans-Octaprenyl diphosphate -> 3-Octaprenyl-4-hydroxybenzoate + Diphosphate | cytosol | 2.5.1.39 | - | -
Octaprenyl-hydroxybenzoate decarboxylase | 3-Octaprenyl-4-hydroxybenzoate + H+ -> 2-Octaprenylphenol + CO2 | cytosol | 4.1.1.- | - | -
2-Octaprenylphenol hydroxylase (anaerobic) | 2-Octaprenylphenol + 2 ATP + 3 H2O + NAD+ -> 2-Octaprenyl-6-hydroxyphenol + 2 ADP + 3 H+ + NADH + 2 phosphate | cytosol | - | - | -
2-octaprenyl-6-hydroxyphenol methylase | 2-Octaprenyl-6-hydroxyphenol + S-Adenosyl-L-methionine -> 2-Octaprenyl-6-methoxyphenol + S-Adenosyl-L-homocysteine + H+ | cytosol | 2.1.1.222, 2.1.1.64 | - | -
2-octaprenyl-6-methoxyphenol hydroxylase (anaerobic) | 2-Octaprenyl-6-methoxyphenol + 2 ATP + 3 H2O + NAD+ -> 2-Octaprenyl-6-methoxy-1,4-benzoquinol + 2 ADP + 3 H+ + NADH + 2 phosphate | cytosol | 1.14.13.- | - | -
2-Octaprenyl-6-methoxy-benzoquinol methylase | 2-Octaprenyl-6-methoxy-1,4-benzoquinol + S-Adenosyl-L-methionine -> 2-Octaprenyl-3-methyl-6-methoxy- 1,4-benzoquinol + S-Adenosyl-L-homocysteine + H+ | cytosol | 2.1.1.201 | - | -
2-Octaprenyl-3-methyl-6-methoxy-1,4-benzoquinol hydroxylase (anaerobic) | 2-Octaprenyl-3-methyl-6-methoxy- 1,4-benzoquinol + 2 ATP + 3 H2O + NAD+ -> 2-Octaprenyl-3-methyl-5-hydroxy-6-methoxy-1,4-benzoquinol + 2 ADP + 3 H+ + NADH + 2 phosphate | cytosol | 1.14.13.- | - | -
3-Dimethylubiquinonol 3-methyltransferase | 2-Octaprenyl-3-methyl-5-hydroxy-6-methoxy-1,4-benzoquinol + S-Adenosyl-L-methionine -> S-Adenosyl-L-homocysteine + H+ + Ubiquinol-8 | cytosol | 2.1.1.64 | - | -
S-adenosylmethione,2-demthylmenaquinone methyltransferase (menaquinone 7) | S-Adenosyl-L-homocysteine + Menaquinol 7 + NADP+ -> 2-Demethylmenaquinone 7 + S-Adenosyl-L-methionine + NADPH | cytosol | - | - | -
1,4-dihydroxy-2-naphthoate polyprenyltransferase | 2-Demethylmenaquinone 7 + CO2 + NADH + Diphosphate -> 1,4-Dihydroxy-2-naphthoate + all-trans-Heptaprenyl diphosphate + NAD+ | cytosol | 2.5.1.74 | - | -
1,4-dihydroxy-2-naphthoate octaprenyltransferase (EC 2.5.1.74) | 1,4-Dihydroxy-2-naphthoate + Phytyl diphosphate <-> CO2 + Demethylphylloquinone + H+ + Diphosphate | cytosol | 2.5.1.74 | WP_002112545.1 | -
2-heptaprenyl-1,4-naphthoquinone methyltransferase (EC 2.1.1.163) | S-Adenosyl-L-methionine + Demethylphylloquinone <-> S-Adenosyl-L-homocysteine + H+ + phylloquinone | cytosol | 2.1.1.- | IEE_RS10260 or IEE_RS22840 | -
1,4-dihydroxy-2-naphthoate octaprenyltransferase | 1,4-Dihydroxy-2-naphthoate + all-trans-Octaprenyl diphosphate -> 2-Demethylmenaquinone 8 + CO2 + H+ + Diphosphate | cytosol | - | 1053189.3.582.peg | -
S-adenosylmethione:2-demthylmenaquinone methyltransferase (menaquinone 8) | 2-Demethylmenaquinone 8 + S-Adenosyl-L-methionine -> S-Adenosyl-L-homocysteine + H+ + Menaquinone 8 | cytosol | - | IEE_RS10260 or IEE_RS22840 | -
1,4-dihydroxy-2-naphthoate octaprenyltransferase | 1,4-Dihydroxy-2-naphthoate + H+ + all-trans-Octaprenyl diphosphate -> 2-Demethylmenaquinol 8 + CO2 + Diphosphate | cytosol | 2.5.1.74 | WP_002112545.1 | -
S-adenosylmethione:2-demthylmenaquinole methyltransferase (menaquinone 8) | 2-Demethylmenaquinol 8 + S-Adenosyl-L-methionine -> S-Adenosyl-L-homocysteine + H+ + Menaquinol 8 | cytosol | 2.1.1.163 | - | -
2 succinyl 6 hydroxy 2 4 cyclohexadiene 1 carboxylate synthase | 2-Oxoglutarate + H+ + Isochorismate <-> 2-Succinyl-6-hydroxy-2,4-cyclohexadiene-1-carboxylate + CO2 + Pyruvate | cytosol | 4.2.99.20, 2.2.1.9 | - | -
O-succinylbenzoate-CoA synthase | 2-Succinyl-6-hydroxy-2,4-cyclohexadiene-1-carboxylate -> H2O + o-Succinylbenzoate | cytosol | 4.2.1.- | 1053189.3.588.peg | -
o-succinylbenzoate-CoA ligase | ATP + CoA + o-Succinylbenzoate -> AMP + Diphosphate + O-Succinylbenzoyl-CoA | cytosol | 6.2.1.26 | 1053189.3.587.peg | -
1,4-dihydroxy-2-naphthoyl-CoA synthase | H+ + O-Succinylbenzoyl-CoA -> 1,4-Dihydroxy-2-naphthoyl-CoA + H2O | cytosol | - | IEE_RS03005 or (WP_002200448.1 or IEE_RS13910) | -
1,4-dihydroxy-2-naphthoyl-CoA hydrolase | 1,4-Dihydroxy-2-naphthoyl-CoA + H2O -> CoA + 1,4-Dihydroxy-2-naphthoate + H+ | cytosol | - | 1053189.3.548.peg | -
naphthoate synthase | O-Succinylbenzoyl-CoA -> CoA + 1,4-Dihydroxy-2-naphthoate | cytosol | 4.1.3.36 | 1053189.3.586.peg | -
isochorismate synthase | chorismate <-> Isochorismate | cytosol | 5.4.99.6 | 1053189.3.583.peg | -
2-succinyl-5-enolpyruvyl-6-hydroxy-3-cyclohexene-1-carboxylic-acid synthase | 2-Oxoglutarate + H+ + Isochorismate -> 2-Succinyl-5-enolpyruvyl-6-hydroxy-3-cyclohexene-1-carboxylate + CO2 | cytosol | 2.2.1.9 | 1053189.3.584.peg | -
2-succinyl-6-hydroxy-2,4-cyclohexadiene-1-carboxylate synthase | 2-Succinyl-5-enolpyruvyl-6-hydroxy-3-cyclohexene-1-carboxylate -> 2-Succinyl-6-hydroxy-2,4-cyclohexadiene-1-carboxylate + Pyruvate | cytosol | 4.2.99.20 | 1053189.3.585.peg | -

Genes: IEE_RS10260, IEE_RS22840, WP_002112545.1, 1053189.3.582.peg, IEE_RS03005, WP_002200448.1, IEE_RS13910, 1053189.3.583.peg, 1053189.3.548.peg, 1053189.3.586.peg, 1053189.3.584.peg, 1053189.3.585.peg, 1053189.3.587.peg, 1053189.3.588.peg